Pathway: Carbon metabolism - Rhodothermaceae bacterium RA
KEGG pathway rbar01200
Organism: Rhodothermaceae bacterium RA (Prokaryotes > Bacteria > Rhodothermota > unclassified Rhodothermaceae)
The steps and any description are KEGG's general ones. This genome's genes are matched to them by orthology.
Class: Pathway map

Pentose phosphate pathway (Pentose phosphate cycle) (module M00004, complete in this genome):
(1) beta-D-Glucose 6-phosphate => D-Glucono-1,5-lactone 6-phosphate. beta-D-Glucose 6-phosphate + NADP+ <=> D-Glucono-1,5-lactone 6-phosphate + NADPH + H+ (R02736, EC 1.1.1.363, 1.1.1.49). Catalysed by glucose-6-phosphate 1-dehydrogenase: AWN76_002245. Alternatively: beta-D-Glucose 6-phosphate + NAD+ <=> D-Glucono-1,5-lactone 6-phosphate + NADH + H+ (R10907, EC 1.1.1.363). Catalysed by glucose-6-phosphate 1-dehydrogenase: AWN76_002245.
(2) D-Glucono-1,5-lactone 6-phosphate => 6-Phospho-D-gluconate. D-Glucono-1,5-lactone 6-phosphate + H2O <=> 6-Phospho-D-gluconate (R02035, EC 3.1.1.31). Catalysed by 6-phosphogluconolactonase: AWN76_002240.
(3) 6-Phospho-D-gluconate => D-Ribulose 5-phosphate. 6-Phospho-D-gluconate + NADP+ <=> D-Ribulose 5-phosphate + CO2 + NADPH + H+ (R01528, EC 1.1.1.44). Catalysed by 6-phosphogluconate dehydrogenase: AWN76_002250, AWN76_005350. Alternatively: 6-Phospho-D-gluconate + NAD+ <=> D-Ribulose 5-phosphate + CO2 + NADH + H+ (R10221, EC 1.1.1.343). Catalysed by 6-phosphogluconate dehydrogenase: AWN76_002250, AWN76_005350.
(4) D-Ribulose 5-phosphate <=> D-Xylulose 5-phosphate (R01529, EC 5.1.3.1). Catalysed by ribulose-phosphate 3-epimerase: AWN76_012150.
(5) From the product of step 3: D-Ribulose 5-phosphate <=> D-Ribose 5-phosphate. D-Ribose 5-phosphate <=> D-Ribulose 5-phosphate (R01056, EC 5.3.1.6). Catalysed by ribose 5-phosphate isomerase A: AWN76_016655.
(6) D-Ribose 5-phosphate + D-Xylulose 5-phosphate <=> Sedoheptulose 7-phosphate + D-Glyceraldehyde 3-phosphate. Sedoheptulose 7-phosphate + D-Glyceraldehyde 3-phosphate <=> D-Ribose 5-phosphate + D-Xylulose 5-phosphate (R01641, EC 2.2.1.1). Catalysed by transketolase: AWN76_006030.
(7) Sedoheptulose 7-phosphate + D-Glyceraldehyde 3-phosphate <=> D-Erythrose 4-phosphate + D-Fructose 6-phosphate (R08575, EC 2.2.1.2). Catalysed by transaldolase: AWN76_008995.
(8) D-Erythrose 4-phosphate + D-Xylulose 5-phosphate <=> D-Fructose 6-phosphate + D-Glyceraldehyde 3-phosphate. D-Fructose 6-phosphate + D-Glyceraldehyde 3-phosphate <=> D-Erythrose 4-phosphate + D-Xylulose 5-phosphate (R01067, EC 2.2.1.1). Catalysed by transketolase: AWN76_006030.
(9) D-Fructose 6-phosphate <=> alpha-D-Glucose 6-phosphate. alpha-D-Glucose 6-phosphate <=> D-Fructose 6-phosphate (R13199, EC 5.3.1.9). Catalysed by glucose-6-phosphate isomerase: AWN76_012860; glucose/mannose-6-phosphate isomerase: AWN76_005185.
(10) alpha-D-Glucose 6-phosphate <=> beta-D-Glucose 6-phosphate (R02739, EC 5.3.1.9). Catalysed by glucose-6-phosphate isomerase: AWN76_012860; glucose/mannose-6-phosphate isomerase: AWN76_005185.

Glycolysis (Embden-Meyerhof pathway), glucose => pyruvate (module M00001, complete in this genome):
(1) alpha-D-Glucose => alpha-D-Glucose 6-phosphate. ATP + alpha-D-Glucose <=> ADP + alpha-D-Glucose 6-phosphate (R01786, EC 2.7.1.2). Catalysed by glucokinase: AWN76_004270. Alternatively: Polyphosphate + alpha-D-Glucose <=> Polyphosphate + alpha-D-Glucose 6-phosphate (R02189, EC 2.7.1.63). Catalysed by polyphosphate glucokinase: AWN76_017730.
(2) alpha-D-Glucose 6-phosphate <=> D-Fructose 6-phosphate. Reaction R13199 (AWN76_012860, AWN76_005185), as in step 9 of module M00004.
(3) D-Fructose 6-phosphate => D-Fructose 1,6-bisphosphate. ATP + D-Fructose 6-phosphate <=> ADP + D-Fructose 1,6-bisphosphate (R00756, EC 2.7.1.11). Catalysed by ATP-dependent phosphofructokinase / diphosphate-dependent phosphofructokinase: AWN76_005345, AWN76_009045, AWN76_013745.
(4) D-Fructose 1,6-bisphosphate <=> Glycerone phosphate + D-Glyceraldehyde 3-phosphate (R01068, EC 4.1.2.13). Catalysed by fructose-bisphosphate aldolase, class I: AWN76_001275.
(5) Glycerone phosphate <=> D-Glyceraldehyde 3-phosphate. D-Glyceraldehyde 3-phosphate <=> Glycerone phosphate (R01015, EC 5.3.1.1). Catalysed by triosephosphate isomerase (TIM): AWN76_000290.
(6) D-Glyceraldehyde 3-phosphate <=> 3-Phospho-D-glyceroyl phosphate. D-Glyceraldehyde 3-phosphate + Orthophosphate + NAD+ <=> 3-Phospho-D-glyceroyl phosphate + NADH + H+ (R01061, EC 1.2.1.12). Catalysed by glyceraldehyde 3-phosphate dehydrogenase (phosphorylating): AWN76_003235.
(7) 3-Phospho-D-glyceroyl phosphate <=> 3-Phospho-D-glycerate. ATP + 3-Phospho-D-glycerate <=> ADP + 3-Phospho-D-glyceroyl phosphate (R01512, EC 2.7.2.3). Catalysed by phosphoglycerate kinase: AWN76_003230.
(8) 3-Phospho-D-glycerate <=> 2-Phospho-D-glycerate. 2-Phospho-D-glycerate <=> 3-Phospho-D-glycerate (R01518, EC 5.4.2.12). Catalysed by 2,3-bisphosphoglycerate-independent phosphoglycerate mutase: AWN76_003610, AWN76_007495.
(9) 2-Phospho-D-glycerate <=> Phosphoenolpyruvate. 2-Phospho-D-glycerate <=> Phosphoenolpyruvate + H2O (R00658, EC 4.2.1.11). Catalysed by enolase 1/2/3: AWN76_004260.
(10) Phosphoenolpyruvate => Pyruvate. ATP + Pyruvate <=> ADP + Phosphoenolpyruvate (R00200, EC 2.7.1.40). Catalysed by pyruvate kinase: AWN76_000410.

Citrate cycle (TCA cycle, Krebs cycle) (module M00009, complete in this genome):
(1) Acetyl-CoA + Oxaloacetate <=> Citrate. Citrate + CoA <=> Acetyl-CoA + H2O + Oxaloacetate (R00351, EC 2.3.3.1, 2.3.3.5). Catalysed by citrate synthase: AWN76_011245, AWN76_014835.
(2) Citrate => Isocitrate. Citrate <=> cis-Aconitate + H2O (R01325, EC 4.2.1.3). Catalysed by aconitate hydratase: AWN76_018190. Then: Isocitrate <=> cis-Aconitate + H2O (R01900, EC 4.2.1.3). Catalysed by aconitate hydratase: AWN76_018190. Alternatively: Citrate <=> Isocitrate (R01324, EC 4.2.1.3). Catalysed by aconitate hydratase: AWN76_018190.
(3) Isocitrate => 2-Oxoglutarate. Isocitrate + NADP+ <=> Oxalosuccinate + NADPH + H+ (R01899, EC 1.1.1.42). Catalysed by isocitrate dehydrogenase: AWN76_004770, AWN76_006920. Then: Oxalosuccinate <=> 2-Oxoglutarate + CO2 (R00268, EC 1.1.1.42). Catalysed by isocitrate dehydrogenase: AWN76_004770, AWN76_006920. Alternatively: Isocitrate + NADP+ <=> 2-Oxoglutarate + CO2 + NADPH + H+ (R00267, EC 1.1.1.42). Catalysed by isocitrate dehydrogenase: AWN76_004770, AWN76_006920. Alternatively: Isocitrate + NAD+ <=> 2-Oxoglutarate + CO2 + NADH + H+ (R00709, EC 1.1.1.41). Catalysed by isocitrate dehydrogenase (NAD+): AWN76_006135.
(4) 2-Oxoglutarate + Enzyme N6-(lipoyl)lysine => [Dihydrolipoyllysine-residue succinyltransferase] S-succinyldihydrolipoyllysine. 2-Oxoglutarate + Thiamin diphosphate <=> 3-Carboxy-1-hydroxypropyl-ThPP + CO2 (R00621, EC 1.2.4.2). Catalysed by multifunctional 2-oxoglutarate metabolism enzyme: AWN76_009950. Then: 3-Carboxy-1-hydroxypropyl-ThPP + Enzyme N6-(lipoyl)lysine <=> [Dihydrolipoyllysine-residue succinyltransferase] S-succinyldihydrolipoyllysine + Thiamin diphosphate (R03316, EC 1.2.4.2). Catalysed by multifunctional 2-oxoglutarate metabolism enzyme: AWN76_009950. Alternatively: 2-Oxoglutarate + Enzyme N6-(lipoyl)lysine <=> [Dihydrolipoyllysine-residue succinyltransferase] S-succinyldihydrolipoyllysine + CO2 (R01700, EC 1.2.4.2). Catalysed by multifunctional 2-oxoglutarate metabolism enzyme: AWN76_009950.
(5) [Dihydrolipoyllysine-residue succinyltransferase] S-succinyldihydrolipoyllysine => Succinyl-CoA + Enzyme N6-(dihydrolipoyl)lysine. Succinyl-CoA + Enzyme N6-(dihydrolipoyl)lysine <=> CoA + [Dihydrolipoyllysine-residue succinyltransferase] S-succinyldihydrolipoyllysine (R02570, EC 2.3.1.61). Catalysed by multifunctional 2-oxoglutarate metabolism enzyme: AWN76_009950.
(6) Enzyme N6-(dihydrolipoyl)lysine => Enzyme N6-(lipoyl)lysine. Enzyme N6-(dihydrolipoyl)lysine + NAD+ <=> Enzyme N6-(lipoyl)lysine + NADH + H+ (R07618, EC 1.8.1.4). Catalysed by dihydrolipoyl dehydrogenase: AWN76_004595.
Alternative to steps 4-5: 2-Oxoglutarate <=> Succinyl-CoA. 2 Reduced ferredoxin + Succinyl-CoA + CO2 + 2 H+ <=> 2 Oxidized ferredoxin + 2-Oxoglutarate + CoA (R01197, EC 1.2.7.11, 1.2.7.3). Catalysed by 2-oxoglutarate/2-oxoacid ferredoxin oxidoreductase subunit beta: AWN76_014900.
(7) Succinyl-CoA <=> Succinate. ATP + Succinate + CoA <=> ADP + Orthophosphate + Succinyl-CoA (R00405, EC 6.2.1.5). Catalysed by succinyl-CoA synthetase alpha subunit: AWN76_009515; succinyl-CoA synthetase beta subunit: AWN76_004295.
(8) Succinate <=> Fumarate. Quinone + Succinate <=> Hydroquinone + Fumarate (R02164, EC 1.3.5.1). Catalysed by succinate dehydrogenase flavoprotein subunit: AWN76_011260; succinate dehydrogenase iron-sulfur subunit: AWN76_011265; succinate dehydrogenase cytochrome b subunit: AWN76_011250; succinate dehydrogenase membrane anchor subunit: AWN76_011255.
(9) Fumarate <=> (S)-Malate. (S)-Malate <=> Fumarate + H2O (R01082, EC 4.2.1.2). Catalysed by fumarate hydratase, class II: aspA (AWN76_003860).
(10) (S)-Malate <=> Oxaloacetate. (S)-Malate + NAD+ <=> Oxaloacetate + NADH + H+ (R00342, EC 1.1.1.37). Catalysed by malate dehydrogenase: AWN76_004160.

Glycine cleavage system (module M00621, complete in this genome):
(1) Glycine + Lipoylprotein <=> [Protein]-S8-aminomethyldihydrolipoyllysine + CO2 (R03425, EC 1.4.4.2). Catalysed by glycine cleavage system P protein (glycine dehydrogenase): AWN76_014285.
(2) [Protein]-S8-aminomethyldihydrolipoyllysine + Tetrahydrofolate <=> Dihydrolipoylprotein + 5,10-Methylenetetrahydrofolate + Ammonia (R04125, EC 2.1.2.10). Catalysed by glycine cleavage system T protein (aminomethyltransferase): AWN76_000185.
(3) Dihydrolipoylprotein => Lipoylprotein. Dihydrolipoylprotein + NAD+ <=> Lipoylprotein + NADH + H+ (R03815, EC 1.8.1.4). Catalysed by dihydrolipoyl dehydrogenase: AWN76_004595.
(4) From the substrate of step 2: Glycine + Tetrahydrofolate => Ammonia + 5,10-Methylenetetrahydrofolate. Glycine + Tetrahydrofolate + NAD+ <=> 5,10-Methylenetetrahydrofolate + Ammonia + CO2 + NADH + H+ (R01221, EC 1.4.1.27). Catalysed by glycine cleavage system P protein (glycine dehydrogenase): AWN76_014285; dihydrolipoyl dehydrogenase: AWN76_004595; glycine cleavage system T protein (aminomethyltransferase): AWN76_000185; glycine cleavage system H protein: AWN76_007665.

Pyruvate oxidation, pyruvate => acetyl-CoA (module M00307, complete in this genome):
(1) Pyruvate + Thiamin diphosphate => 2-(alpha-Hydroxyethyl)thiamine diphosphate. Pyruvate + Thiamin diphosphate <=> 2-(alpha-Hydroxyethyl)thiamine diphosphate + CO2 (R00014, EC 1.2.4.1). Catalysed by pyruvate dehydrogenase E1 component subunit alpha: AWN76_006900; pyruvate dehydrogenase E1 component subunit beta: AWN76_006895.
(2) 2-(alpha-Hydroxyethyl)thiamine diphosphate + Enzyme N6-(lipoyl)lysine <=> [Dihydrolipoyllysine-residue acetyltransferase] S-acetyldihydrolipoyllysine + Thiamin diphosphate (R03270, EC 1.2.4.1). Catalysed by pyruvate dehydrogenase E1 component subunit alpha: AWN76_006900; pyruvate dehydrogenase E1 component subunit beta: AWN76_006895.
(3) [Dihydrolipoyllysine-residue acetyltransferase] S-acetyldihydrolipoyllysine => Acetyl-CoA + Enzyme N6-(dihydrolipoyl)lysine. Acetyl-CoA + Enzyme N6-(dihydrolipoyl)lysine <=> CoA + [Dihydrolipoyllysine-residue acetyltransferase] S-acetyldihydrolipoyllysine (R02569, EC 2.3.1.12). Catalysed by pyruvate dehydrogenase E2 component (dihydrolipoyllysine-residue acetyltransferase): AWN76_006890, AWN76_008605.
Alternative to steps 1-3: Pyruvate => Acetyl-CoA. Pyruvate + CoA + NAD+ <=> Acetyl-CoA + CO2 + NADH + H+ (R00209, EC 1.2.1.104). Catalysed by pyruvate dehydrogenase E1 component subunit alpha: AWN76_006900; pyruvate dehydrogenase E1 component subunit beta: AWN76_006895; dihydrolipoyl dehydrogenase: AWN76_004595; pyruvate dehydrogenase E2 component (dihydrolipoyllysine-residue acetyltransferase): AWN76_006890, AWN76_008605. Alternatively: 2 Reduced ferredoxin + Acetyl-CoA + CO2 + 2 H+ <=> 2 Oxidized ferredoxin + Pyruvate + CoA (R01196, EC 1.2.7.1, 1.2.7.11). Catalysed by 2-oxoglutarate/2-oxoacid ferredoxin oxidoreductase subunit beta: AWN76_014900; pyruvate-ferredoxin/flavodoxin oxidoreductase: AWN76_001060. Alternatively: Pyruvate + CoA + Oxidized flavodoxin <=> Acetyl-CoA + CO2 + Reduced flavodoxin (R10866, EC 1.2.8.1). Catalysed by pyruvate-ferredoxin/flavodoxin oxidoreductase: AWN76_001060.
(4) Enzyme N6-(dihydrolipoyl)lysine => Enzyme N6-(lipoyl)lysine. Reaction R07618 (AWN76_004595), as in step 6 of module M00009.

Reductive pentose phosphate cycle (Calvin cycle) (module M00165, partly present):
(1) CO2 + D-Ribulose 1,5-bisphosphate => 3-Phospho-D-glycerate. Reaction R00024. No gene is listed for this step.
(2) 3-Phospho-D-glycerate <=> 3-Phospho-D-glyceroyl phosphate. Reaction R01512 (AWN76_003230), as in step 7 of module M00001.
(3) 3-Phospho-D-glyceroyl phosphate <=> D-Glyceraldehyde 3-phosphate. Reaction R01061 (AWN76_003235), as in step 6 of module M00001.
(4) D-Glyceraldehyde 3-phosphate <=> Glycerone phosphate. Reaction R01015 (AWN76_000290), as in step 5 of module M00001.
(5) D-Glyceraldehyde 3-phosphate + Glycerone phosphate <=> D-Fructose 1,6-bisphosphate. Reaction R01068 (AWN76_001275), as in step 4 of module M00001.
(6) D-Fructose 1,6-bisphosphate => D-Fructose 6-phosphate. D-Fructose 1,6-bisphosphate + H2O <=> D-Fructose 6-phosphate + Orthophosphate (R00762, EC 3.1.3.11). Catalysed by fructose-1,6-bisphosphatase I: AWN76_007770.
(7) D-Fructose 6-phosphate + D-Glyceraldehyde 3-phosphate <=> D-Erythrose 4-phosphate + D-Xylulose 5-phosphate. Reaction R01067 (AWN76_006030), as in step 8 of module M00004.
(8) D-Erythrose 4-phosphate + Glycerone phosphate => Sedoheptulose 1,7-bisphosphate. Sedoheptulose 1,7-bisphosphate <=> Glycerone phosphate + D-Erythrose 4-phosphate (R01829, EC 4.1.2.13). Catalysed by fructose-bisphosphate aldolase, class I: AWN76_001275.
(9) From the product of step 7: D-Erythrose 4-phosphate + D-Fructose 6-phosphate <=> Sedoheptulose 7-phosphate + D-Glyceraldehyde 3-phosphate. Reaction R08575 (AWN76_008995), as in step 7 of module M00004.
(10) From the product of step 8: Sedoheptulose 1,7-bisphosphate => Sedoheptulose 7-phosphate. Reaction R01845. No gene is listed for this step.
(11) Sedoheptulose 7-phosphate + D-Glyceraldehyde 3-phosphate <=> D-Ribose 5-phosphate + D-Xylulose 5-phosphate. Reaction R01641 (AWN76_006030), as in step 6 of module M00004.
(12) D-Ribose 5-phosphate <=> D-Ribulose 5-phosphate. Reaction R01056 (AWN76_016655), as in step 5 of module M00004.
(13) From the product of step 11: D-Xylulose 5-phosphate <=> D-Ribulose 5-phosphate. Reaction R01529 (AWN76_012150), as in step 4 of module M00004.
(14) D-Ribulose 5-phosphate => D-Ribulose 1,5-bisphosphate. Reaction R01523. No gene is listed for this step.

Reductive citrate cycle (Arnon-Buchanan cycle) (module M00173, partly present):
(1) Acetyl-CoA <=> Pyruvate. Reaction R01196 (AWN76_014900, AWN76_001060), as in the alternative to steps 1-3 of module M00307. Alternatively: Reaction R10866 (AWN76_001060), as in the alternative to steps 1-3 of module M00307.
(2) Pyruvate => Phosphoenolpyruvate. ATP + Pyruvate + Orthophosphate <=> AMP + Phosphoenolpyruvate + Diphosphate (R00206, EC 2.7.9.1). Catalysed by pyruvate, orthophosphate dikinase: AWN76_004350.
(3) Phosphoenolpyruvate => Oxaloacetate. Orthophosphate + Oxaloacetate <=> H2O + Phosphoenolpyruvate + CO2 (R00345, EC 4.1.1.31). Catalysed by phosphoenolpyruvate carboxylase: AWN76_004480.
(4) Oxaloacetate <=> (S)-Malate. Reaction R00342 (AWN76_004160), as in step 10 of module M00009.
(5) (S)-Malate <=> Fumarate. Reaction R01082 (aspA), as in step 9 of module M00009.
(6) Fumarate <=> Succinate. Reaction R02164 (AWN76_011260, AWN76_011265, AWN76_011250, AWN76_011255), as in step 8 of module M00009.
(7) Succinate <=> Succinyl-CoA. Reaction R00405 (AWN76_009515, AWN76_004295), as in step 7 of module M00009.
(8) Succinyl-CoA <=> 2-Oxoglutarate. Reaction R01197 (AWN76_014900), as in the alternative to steps 4-5 of module M00009.
(9) 2-Oxoglutarate <=> Isocitrate. Reaction R00267 (AWN76_004770, AWN76_006920), as in step 3 of module M00009.
(10) Isocitrate => cis-Aconitate. Reaction R01900 (AWN76_018190), as in step 2 of module M00009.
(11) cis-Aconitate => Citrate. Reaction R01325 (AWN76_018190), as in step 2 of module M00009.
(12) Citrate => (3S)-Citryl-CoA. Reaction R01322. No gene is listed for this step.
(13) (3S)-Citryl-CoA => Oxaloacetate + Acetyl-CoA. Reaction R00354. No gene is listed for this step.

Formaldehyde assimilation, serine pathway (module M00346, partly present):
(1) Glycine => L-Serine. 5,10-Methylenetetrahydrofolate + Glycine + H2O <=> Tetrahydrofolate + L-Serine (R00945, EC 2.1.2.1). Catalysed by glycine hydroxymethyltransferase: glyA (AWN76_014810).
(2) L-Serine => Hydroxypyruvate. Reaction R00588. No gene is listed for this step.
(3) Hydroxypyruvate => D-Glycerate. Reaction R01388. No gene is listed for this step.
(4) D-Glycerate => 2-Phospho-D-glycerate. D-Glycerate + ATP <=> 2-Phospho-D-glycerate + ADP (R08572, EC 2.7.1.165). Catalysed by glycerate 2-kinase: AWN76_003760.
(5) 2-Phospho-D-glycerate <=> Phosphoenolpyruvate. Reaction R00658 (AWN76_004260), as in step 9 of module M00001.
(6) Phosphoenolpyruvate => Oxaloacetate. Reaction R00345 (AWN76_004480), as in step 3 of module M00173.
(7) Oxaloacetate <=> (S)-Malate. Reaction R00342 (AWN76_004160), as in step 10 of module M00009.
(8) (S)-Malate => L-Malyl-CoA. Reaction R01256. No gene is listed for this step.
(9) L-Malyl-CoA <=> Glyoxylate. Reaction R00473. No gene is listed for this step.
(10) Glyoxylate => Glycine. Reaction R00588. No gene is listed for this step.

Propanoyl-CoA metabolism, propanoyl-CoA => succinyl-CoA (module M00741, partly present):
(1) Propanoyl-CoA => (S)-Methylmalonyl-CoA. ATP + Propanoyl-CoA + HCO3- <=> ADP + Orthophosphate + (S)-Methylmalonyl-CoA (R01859, EC 6.4.1.3). Catalysed by propionyl-CoA carboxylase beta subunit: AWN76_011330.
(2) (S)-Methylmalonyl-CoA => (R)-Methylmalonyl-CoA. (R)-Methylmalonyl-CoA <=> (S)-Methylmalonyl-CoA (R02765, EC 5.1.99.1). Catalysed by methylmalonyl-CoA/ethylmalonyl-CoA epimerase: AWN76_017295.
(3) (R)-Methylmalonyl-CoA <=> Succinyl-CoA (R00833, EC 5.4.99.2). Catalysed by methylmalonyl-CoA mutase: AWN76_002820, AWN76_003260.

Serine biosynthesis, glycerate-3P => serine (module M00020, partly present):
(1) 3-Phospho-D-glycerate => 3-Phosphonooxypyruvate. 3-Phospho-D-glycerate + NAD+ <=> 3-Phosphonooxypyruvate + NADH + H+ (R01513, EC 1.1.1.95). Catalysed by D-3-phosphoglycerate dehydrogenase / 2-oxoglutarate reductase: AWN76_004870, AWN76_009505, AWN76_018445.
(2) 3-Phosphonooxypyruvate => O-Phospho-L-serine. O-Phospho-L-serine + 2-Oxoglutarate <=> 3-Phosphonooxypyruvate + L-Glutamate (R04173, EC 2.6.1.52). Catalysed by phosphoserine aminotransferase: AWN76_018450.
(3) O-Phospho-L-serine => L-Serine. Reaction R00582. No gene is listed for this step.

Further reactions:
Acetyl-CoA => Malonyl-CoA. ATP + Acetyl-CoA + HCO3- <=> ADP + Orthophosphate + Malonyl-CoA (R00742, EC 6.4.1.2). Catalysed by acetyl-CoA carboxylase, biotin carboxylase subunit: AWN76_007670; acetyl-CoA carboxylase carboxyl transferase subunit alpha: AWN76_010475; acetyl-CoA carboxylase carboxyl transferase subunit beta: AWN76_005090; acetyl-CoA carboxylase biotin carboxyl carrier protein: AWN76_007675.
Crotonoyl-CoA <=> (S)-3-Hydroxybutanoyl-CoA. (S)-3-Hydroxybutanoyl-CoA <=> Crotonoyl-CoA + H2O (R03026, EC 4.2.1.150). Catalysed by short-chain-enoyl-CoA hydratase: AWN76_009995.
(S)-3-Hydroxybutanoyl-CoA <=> Acetoacetyl-CoA. (S)-3-Hydroxybutanoyl-CoA + NAD+ <=> Acetoacetyl-CoA + NADH + H+ (R01975, EC 1.1.1.35). Catalysed by 3-hydroxyacyl-CoA dehydrogenase: AWN76_005870.
Acetoacetyl-CoA <=> Acetyl-CoA. 2 Acetyl-CoA <=> CoA + Acetoacetyl-CoA (R00238, EC 2.3.1.9). Catalysed by acetyl-CoA C-acetyltransferase: AWN76_006195.
(2S)-Ethylmalonyl-CoA <=> (2R)-Ethylmalonyl-CoA (R09979, EC 5.1.99.1). Catalysed by methylmalonyl-CoA/ethylmalonyl-CoA epimerase: AWN76_017295.
Hydrogen peroxide => Oxygen. 2 Hydrogen peroxide <=> Oxygen + 2 H2O (R00009, EC 1.11.1.6). Catalysed by catalase: AWN76_003585.
Acetate => Acetyl-CoA. ATP + Acetate + CoA <=> AMP + Diphosphate + Acetyl-CoA (R00235, EC 6.2.1.1). Catalysed by acetyl-CoA synthetase: AWN76_006190, AWN76_006780.
10-Formyltetrahydrofolate => 5,10-Methenyltetrahydrofolate. 5,10-Methenyltetrahydrofolate + H2O <=> 10-Formyltetrahydrofolate + H+ (R01655, EC 3.5.4.9). Catalysed by methylenetetrahydrofolate dehydrogenase (NADP+) / methenyltetrahydrofolate cyclohydrolase: AWN76_002260.
5,10-Methenyltetrahydrofolate => 5,10-Methylenetetrahydrofolate. 5,10-Methylenetetrahydrofolate + NADP+ <=> 5,10-Methenyltetrahydrofolate + NADPH (R01220, EC 1.5.1.5). Catalysed by methylenetetrahydrofolate dehydrogenase (NADP+) / methenyltetrahydrofolate cyclohydrolase: AWN76_002260.
5,10-Methylenetetrahydrofolate => 5-Methyltetrahydrofolate. 5-Methyltetrahydrofolate + NAD+ <=> 5,10-Methylenetetrahydrofolate + NADH + H+ (R07168, EC 1.5.1.54). Catalysed by methylenetetrahydrofolate reductase (NADH): AWN76_010345.
2-Dehydro-3-deoxy-6-phospho-D-gluconate <=> D-Glyceraldehyde 3-phosphate + Pyruvate (R05605, EC 4.1.2.14). Catalysed by 2-dehydro-3-deoxyphosphogluconate aldolase / (4S)-4-hydroxy-2-oxoglutarate aldolase: AWN76_010955.
D-Ribulose 5-phosphate + Formaldehyde <=> D-arabino-Hex-3-ulose 6-phosphate (R05338, EC 4.1.2.43). Catalysed by 3-hexulose-6-phosphate synthase: AWN76_010760.
Oxaloacetate => Phosphoenolpyruvate. ATP + Oxaloacetate <=> ADP + Phosphoenolpyruvate + CO2 (R00341, EC 4.1.1.49). Catalysed by phosphoenolpyruvate carboxykinase (ATP): AWN76_002310.
D-Ribose 5-phosphate <=> 5-Phospho-alpha-D-ribose 1-diphosphate. ATP + D-Ribose 5-phosphate <=> AMP + 5-Phospho-alpha-D-ribose 1-diphosphate (R01049, EC 2.7.6.1). Catalysed by ribose-phosphate pyrophosphokinase: AWN76_008645.
2-Oxoglutarate <=> L-Glutamate. L-Glutamate + NADP+ + H2O <=> 2-Oxoglutarate + Ammonia + NADPH + H+ (R00248, EC 1.4.1.3). Catalysed by glutamate dehydrogenase (NAD(P)+): AWN76_016690.
(Z)-But-2-ene-1,2,3-tricarboxylate <=> (2S,3R)-3-Hydroxybutane-1,2,3-tricarboxylate. (2S,3R)-3-Hydroxybutane-1,2,3-tricarboxylate <=> (Z)-But-2-ene-1,2,3-tricarboxylate + H2O (R04425, EC 4.2.1.99). Catalysed by aconitate hydratase A / 2-methylisocitrate dehydratase: AWN76_018190.
2-Oxoglutarate => Succinyl-CoA. 2-Oxoglutarate + CoA + NAD+ <=> Succinyl-CoA + CO2 + NADH + H+ (R08549, EC 1.2.1.105). Catalysed by dihydrolipoyl dehydrogenase: AWN76_004595; multifunctional 2-oxoglutarate metabolism enzyme: AWN76_009950.
alpha-D-Glucose 6-phosphate <=> beta-D-Fructose 6-phosphate (R02740, EC 5.3.1.9). Catalysed by glucose-6-phosphate isomerase: AWN76_012860; glucose/mannose-6-phosphate isomerase: AWN76_005185.
L-Serine => Ammonia + Pyruvate. L-Serine <=> Pyruvate + Ammonia (R00220, EC 4.3.1.19). Catalysed by threonine dehydratase: AWN76_013500.
D-Glucono-1,5-lactone => D-Gluconic acid. D-Glucono-1,5-lactone + H2O <=> D-Gluconic acid (R01519, EC 3.1.1.17). Catalysed by gluconolactonase: AWN76_008440, AWN76_009770.

Modules complete in this genome:
Citrate cycle, first carbon oxidation, oxaloacetate => 2-oxoglutarate (M00010)
Citrate cycle, second carbon oxidation, 2-oxoglutarate => oxaloacetate (M00011)
Glycolysis, core module involving three-carbon compounds (M00002)
Pentose phosphate pathway (Pentose phosphate cycle) (M00004)
PRPP biosynthesis, ribose-5P => PRPP (M00005)
Pentose phosphate pathway, oxidative phase, glucose-6P => ribulose-5P (M00006)
Glycolysis (Embden-Meyerhof pathway), glucose => pyruvate (M00001)
Pentose phosphate pathway, non-oxidative phase, fructose-6P => ribose-5P (M00007)
Citrate cycle (TCA cycle, Krebs cycle) (M00009)
Glycine cleavage system (M00621)
CAM (Crassulacean acid metabolism), dark (M00168)
Pyruvate oxidation, pyruvate => acetyl-CoA (M00307)
